Pseudomonas_aeruginosa_H27930_SEED_model (liaochen1988/Source_code_for_Pseudomonas_Metabolomics_Paper): Benzoate degradation
Organism: Pseudomonas aeruginosa
10 reactions and 13 genes.
The model file names no subsystems; reactions are grouped by the subsystem or pathway that their identifiers have in BiGG, VMH, KEGG or MetaCyc, so a group may be only a fragment of its pathway.

reaction | equation | compartment | EC | gene rule | PMID
rxn01452_c0: (S)-3-Hydroxybutanoyl-CoA:NADP+ oxidoreductase | NADP + (S)-3-Hydroxybutyryl-CoA <-> NADPH + H+ + Acetoacetyl-CoA | cytosol_0 | 1.1.1.157 | fig|287.6617.peg.3657 or fig|287.6617.peg.3657 | -
rxn03897_c0: benzoate 1,2-dioxygenase | NADH + O2 + H+ + Benzoate -> NAD + cis-1,2-dihydroxybenzoate | cytosol_0 | 1.14.12.10 | fig|287.6617.peg.2617 or (fig|287.6617.peg.2616 or fig|287.6617.peg.2622) | -
rxn00584_c0: 1R 6S 1 6 dihydroxycyclohexa 2 4 diene 1 carboxylate NAD oxidoreductase decarboxylating | NAD + cis-1,2-dihydroxybenzoate -> NADH + CO2 + Catechol | cytosol_0 | 1.3.1.25 | fig|287.6617.peg.2619 | -
rxn00588_c0: Catechol:oxygen 1,2-oxidoreductase(decyclizing) | O2 + Catechol -> 2 H+ + cis,cis-Muconate | cytosol_0 | 1.13.11.1 | fig|287.6617.peg.2629 or fig|287.6617.peg.2629 | -
rxn01192_c0: Protocatechuate:oxygen 3,4-oxidoreductase (decyclizing) | O2 + Protocatechuate -> 2 H+ + 3-Carboxy-cis,cis-muconate | cytosol_0 | 1.13.11.3 | fig|287.6617.peg.162 or fig|287.6617.peg.161 | -
rxn02369_c0: 2-Carboxy-2,5-dihydro-5-oxofuran-2-acetate lyase (decyclizing) | 4-Carboxymuconolactone <-> H+ + 3-Carboxy-cis,cis-muconate | cytosol_0 | 5.5.1.2 | fig|287.6617.peg.251 | -
rxn03871_c0: rxn03871 | H2O + 2-Oxocyclohexane-1-carbonyl-CoA <-> 2 H+ + Pimeloyl-CoA | cytosol_0 | 3.1.2.- | fig|287.6617.peg.1420 | -
rxn02483_c0: 4-Carboxymuconolactone carboxy-lyase | H+ + 4-Carboxymuconolactone -> CO2 + 3-oxoadipate-enol-lactone | cytosol_0 | 4.1.1.44 | fig|287.6617.peg.252 or fig|287.6617.peg.4878 | -
rxn02144_c0: 4-Carboxymethylbut-3-en-4-olide enol-lactonohydrolase | H2O + 3-oxoadipate-enol-lactone -> H+ + 3-Oxoadipate | cytosol_0 | 3.1.1.24 | fig|287.6617.peg.517 | -
rxn03898_c0: rxn03898 | NADPH + O2 + H+ + Benzoate -> NADP + cis-1,2-dihydroxybenzoate | cytosol_0 | 1.14.12.10 | fig|287.6617.peg.2617 or (fig|287.6617.peg.2616 or fig|287.6617.peg.2622) | -